Cardiolipin Biosynthesis CL(i-15:0/a-17:0/i-22:0/i-22:0) (SMP0547916)

Organism: Bos taurus
Category: Metabolite Pathway / Metabolic
Propagated by homology from SMP0369075

Description:
Cardiolipin (CL) is an important component of the inner mitochondrial membrane where it constitutes about 20% of the total lipid composition. It is essential for the optimal function of numerous enzymes that are involved in mitochondrial energy metabolism (Wikipedia). Cardiolipin biosynthesis occurs mainly in the mitochondria, but there also exists an alternative synthesis route for CDP-diacylglycerol that takes place in the endoplasmic reticulum. This second route may supplement this pathway. All membrane-localized enzymes are coloured dark green in the image. First, dihydroxyacetone phosphate (or glycerone phosphate) from glycolysis is used by the cytosolic enzyme glycerol-3-phosphate dehydrogenase [NAD(+)] to synthesize sn-glycerol 3-phosphate. Second, the mitochondrial outer membrane enzyme glycerol-3-phosphate acyltransferase esterifies an acyl-group to the sn-1 position of sn-glycerol 3-phosphate to form 1-acyl-sn-glycerol 3-phosphate (lysophosphatidic acid or LPA). Third, the enzyme 1-acyl-sn-glycerol-3-phosphate acyltransferase converts LPA into phosphatidic acid (PA or 1,2-diacyl-sn-glycerol 3-phosphate) by esterifying an acyl-group to the sn-2 position of the glycerol backbone. PA is then transferred to the inner mitochondrial membrane to continue cardiolipin synthesis. Fourth, magnesium-dependent phosphatidate cytidylyltransferase catalyzes the conversion of PA into CDP-diacylglycerol. Fifth, CDP-diacylglycerol--glycerol-3-phosphate 3-phosphatidyltransferase synthesizes phosphatidylglycerophosphate (PGP). Sixth, phosphatidylglycerophosphatase and protein-tyrosine phosphatase dephosphorylates PGP to form phosphatidylglycerol (PG). Last, cardiolipin synthase catalyzes the synthesis of cardiolipin by transferring a phosphatidyl group from a second CDP-diacylglycerol to PG. It requires a divalent metal cation cofactor.

Reactions among these elements:
1. Dihydroxyacetone phosphate + NADH => Glycerol 3-phosphate + NAD; catalysed by Glycerol-3-phosphate dehydrogenase [NAD(+)], cytoplasmic (GPD1)
2. Isopentadecanoyl-CoA + Glycerol 3-phosphate => Coenzyme A + LysoPA(i-15:0/0:0); catalysed by Glycerol-3-phosphate acyltransferase

Proteins:
Glycerol-3-phosphate dehydrogenase [NAD(+)], cytoplasmic (GPD1, Q5EA88); Glycerol-3-phosphate dehydrogenase [NAD(+)], cytoplasmic (GPD1, Q2HJE6); Phosphatidate cytidylyltransferase 2 (CDS2, A0JNC1); CDP-diacylglycerol--glycerol-3-phosphate 3-phosphatidyltransferase, mitochondrial (PGS1, Q2KJ28); Glycerol-3-phosphate acyltransferase; 1-Acyl-sn-glycerol-3-phosphate acyltransferase epsilon; Phosphatidylglycerophosphatase and protein-tyrosine phosphatase 1; Cardiolipin synthase

Genes in the diagram:
GPAM, AGPAT4, PTPMT1, CRLS1

Metabolites:
Anteisoheptadecanoyl-CoA; CDP-DG(i-15:0/a-17:0); CDP-DG(i-22:0/i-22:0); Coenzyme A; Cytidine monophosphate; Cytidine triphosphate; Dihydroxyacetone phosphate; Glycerol 3-phosphate; Hydrogen Ion; Isopentadecanoyl-CoA; LysoPA(i-15:0/0:0); NAD; NADH; PG(16:0/16:0); Phosphate; Pyrophosphate; Water

References:
PMID 16305752, PMID 16276094, PMID 19393038